Path2Models BMID000000142720: Glycolysis / Gluconeogenesis
Organism: Candidatus Carsonella ruddii HC isolate Thao2000
1 reaction and 1 gene.
The model assigns no subsystems; reactions are grouped by the KEGG pathway of their KEGG reaction, so a group may be only a fragment of its pathway. Arrows are two-way because the pipeline did not curate directions.

- H(+) + H(+) + pyruvate + Thiamine diphosphate <-> CO(2) + 2-Hydroxyethyl-ThPP in the intracellular. pyruvate:thiamin diphosphate acetaldehydetransferase (decarboxylating) (EC 1.2.4.1, 2.2.1.6, 4.1.1.1), encoded by A353_RS00765 [A353_0167].